Alanine and aspartate metabolism in Blautia nov ERR1022338
Subsystem of AGORA2 Blautia nov ERR1022338, a genome-scale metabolic model of Blautia nov ERR1022338, version 2.01. It holds 8 reactions and 12 genes.

reaction | equation | compartment | EC | gene rule | PMID
AGTi: Alanine glyoxylate aminotransferase (irreversible) | L-alanine + glyoxylate -> Glycine + Pyruvate | cytosol | 2.6.1.44 | ERR1022338.contigs.RAST.CDS.1633 and unknown gene | -
ALAR: Alanine Racemase | L-alanine <-> D-alanine | cytosol | 5.1.1.1 | ERR1022338.contigs.RAST.CDS.2098 | -
ALAALA: D-alanine--D-alanine ligase (EC 6.3.2.4) | 2 D-alanine + ATP -> ADP + D-Alanyl-D-alanine + H+ + phosphate | cytosol | 6.3.2.4 | - | -
ARGSS: Argininosuccinate Synthase | L-aspartate + ATP + L-citrulline -> AMP + N(omega)-(L-Arginino)succinate + H+ + Diphosphate | cytosol | 6.3.4.5 | ERR1022338.contigs.RAST.CDS.2456 | -
ARGSL: Argininosuccinate Lyase | N(omega)-(L-Arginino)succinate <-> L-arginine + Fumarate | cytosol | 4.3.2.1 | ERR1022338.contigs.RAST.CDS.673 | -
ASNS2: asparagine synthetase | L-aspartate + ATP + Ammonium -> AMP + L-asparagine + H+ + Diphosphate | cytosol | 6.3.1.1 | ERR1022338.contigs.RAST.CDS.2116 | -
ASPT: L-aspartase | L-aspartate -> Fumarate + Ammonium | cytosol | 4.3.1.1 | ERR1022338.contigs.RAST.CDS.2335 | -
ASPTA: Aspartate Transaminase | 2-Oxoglutarate + L-aspartate <-> L-glutamate + Oxaloacetate | cytosol | 2.6.1.1 | ERR1022338.contigs.RAST.CDS.964 or ERR1022338.contigs.RAST.CDS.653 or ERR1022338.contigs.RAST.CDS.3295 or ERR1022338.contigs.RAST.CDS.3860 or ERR1022338.contigs.RAST.CDS.2258 or ERR1022338.contigs.RAST.CDS.1342 | -